# Cardiolipin Biosynthesis CL(i-12:0/18:0/i-20:0/i-20:0) (SMP0240011)

Organism: Homo sapiens
Category: Metabolite Pathway / Metabolic

## Description
Cardiolipin (CL) is an important component of the inner mitochondrial membrane where it constitutes about 20% of the total lipid composition. It is essential for the optimal function of numerous enzymes that are involved in mitochondrial energy metabolism (Wikipedia). Cardiolipin biosynthesis occurs mainly in the mitochondria, but there also exists an alternative synthesis route for CDP-diacylglycerol that takes place in the endoplasmic reticulum. This second route may supplement this pathway. All membrane-localized enzymes are coloured dark green in the image. First, dihydroxyacetone phosphate (or glycerone phosphate) from glycolysis is used by the cytosolic enzyme glycerol-3-phosphate dehydrogenase [NAD(+)] to synthesize sn-glycerol 3-phosphate. Second, the mitochondrial outer membrane enzyme glycerol-3-phosphate acyltransferase esterifies an acyl-group to the sn-1 position of sn-glycerol 3-phosphate to form 1-acyl-sn-glycerol 3-phosphate (lysophosphatidic acid or LPA). Third, the enzyme 1-acyl-sn-glycerol-3-phosphate acyltransferase converts LPA into phosphatidic acid (PA or 1,2-diacyl-sn-glycerol 3-phosphate) by esterifying an acyl-group to the sn-2 position of the glycerol backbone. PA is then transferred to the inner mitochondrial membrane to continue cardiolipin synthesis. Fourth, magnesium-dependent phosphatidate cytidylyltransferase catalyzes the conversion of PA into CDP-diacylglycerol. Fifth, CDP-diacylglycerol--glycerol-3-phosphate 3-phosphatidyltransferase synthesizes phosphatidylglycerophosphate (PGP). Sixth, phosphatidylglycerophosphatase and protein-tyrosine phosphatase dephosphorylates PGP to form phosphatidylglycerol (PG). Last, cardiolipin synthase catalyzes the synthesis of cardiolipin by transferring a phosphatidyl group from a second CDP-diacylglycerol to PG. It requires a divalent metal cation cofactor.

## Proteins
Glycerol-3-phosphate dehydrogenase [NAD(+)], cytoplasmic (GPD1, P21695); 1-Acyl-sn-glycerol-3-phosphate acyltransferase epsilon (AGPAT5, Q9NUQ2); Phosphatidate cytidylyltransferase 2 (CDS2, O95674); CDP-diacylglycerol--glycerol-3-phosphate 3-phosphatidyltransferase, mitochondrial (PGS1, Q32NB8); Phosphatidylglycerophosphatase and protein-tyrosine phosphatase 1 (PTPMT1, Q8WUK0); Cardiolipin synthase (CRLS1, Q9UJA2); Glycerol-3-phosphate acyltransferase

## Genes in the diagram
GPAM

## Metabolites
CDP-DG(i-20:0/i-20:0); Coenzyme A; Cytidine monophosphate; Cytidine triphosphate; Dihydroxyacetone phosphate; Glycerol 3-phosphate; Hydrogen Ion; Isododecanoyl-CoA; LysoPA(i-12:0/0:0); NAD; NADH; PG(16:0/16:0); Phosphate; Pyrophosphate; Stearoyl-CoA; Water

## Reactions among these elements
1. Dihydroxyacetone phosphate + NADH => Glycerol 3-phosphate + NAD; catalysed by Glycerol-3-phosphate dehydrogenase [NAD(+)], cytoplasmic (GPD1)
2. Isododecanoyl-CoA + Glycerol 3-phosphate => Coenzyme A + LysoPA(i-12:0/0:0); catalysed by Glycerol-3-phosphate acyltransferase (GPAM)

## References
PMID 16678169, PMID 21173190, PMID 22409430, PMID 18238778, PMID 24549054, PMID 7772607, PMID 14702039, PMID 17974005